One subsystem of AGORA2 Facklamia hominis CCUG 36813, a genome-scale metabolic model of Facklamia hominis CCUG 36813, version 2.01: 9 reactions and 10 genes.

1. 5aizc decarboxylase, EC 4.1.1.21
   5-amino-1-(5-phospho-D-ribosyl)imidazole-4-carboxylate + proton => 5-amino-1-(5-phospho-D-ribosyl)imidazole + Carbon dioxide  (cytosol)
   Genes: (purE and (HMPREF9706_RS04380 or purK)) or (HMPREF9706_RS04380 or purK) or purE

2. adenosine hydrolase, EC 3.2.2.8
   Adenosine + Water => Adenine + D-ribose  (cytosol)
   Genes: HMPREF9706_RS02835

3. Purine-Nucleoside Phosphorylase (Deoxyadenosine), EC 2.4.2.1
   2-deoxyadenosine + hydrogenphosphate <=> 2-Deoxy-D-ribose 1-phosphate + Adenine  (cytosol)
   Genes: HMPREF9706_RS01130 or deoD

4. Purine-Nucleoside Phosphorylase (Deoxyguanosine), EC 2.4.2.1, 2.4.2.4
   Deoxyguanosine + hydrogenphosphate <=> 2-Deoxy-D-ribose 1-phosphate + Guanine  (cytosol)
   Genes: HMPREF9706_RS01130 or deoD

5. Purine-Nucleoside Phosphorylase (Deoxyinosine), EC 2.4.2.1, 2.4.2.4
   Deoxyinosine + hydrogenphosphate <=> 2-Deoxy-D-ribose 1-phosphate + Hypoxanthine  (cytosol)
   Genes: deoD or HMPREF9706_RS01130

6. Purine-Nucleoside Phosphorylase (Inosine), EC 2.4.2.1, 2.4.2.15
   Inosine + hydrogenphosphate <=> Hypoxanthine + alpha-D-Ribose 1-phosphate  (cytosol)
   Genes: HMPREF9706_RS01130 or deoD

7. Purine-Nucleoside Phosphorylase (Guanosine), EC 2.4.2.1, 2.4.2.15
   Guanosine + hydrogenphosphate <=> Guanine + alpha-D-Ribose 1-phosphate  (cytosol)
   Genes: HMPREF9706_RS01130 or deoD

8. 5-Nucleotidase (IMP), EC 3.1.3.5, 3.1.3.99
   Water + IMP => Inosine + hydrogenphosphate  (cytosol)
   Genes: surE or HMPREF9706_RS06450

9. xanthine phosphoribosyltransferase, EC 2.4.2.22, 2.4.2.8
   5-Phospho-alpha-D-ribose 1-diphosphate + Xanthine => Diphosphate + Xanthosine 5-phosphate  (cytosol)
   Genes: hpt or HMPREF9706_RS00620

Subsystem: Purine catabolism